A KEGG organism pathway
Organism: Bacillus subtilis XF-1 (Prokaryotes > Bacteria > Bacilli > Bacillus)
The steps and any description are KEGG's general ones. This genome's genes are matched to them by orthology.

Reactions:
  1D-myo-Inositol 3-phosphate => myo-Inositol. 1D-myo-Inositol 3-phosphate + H2O <=> myo-Inositol + Orthophosphate (R01187, EC 3.1.3.25). Catalysed by myo-inositol-1(or 4)-monophosphatase: C663_1511.
  Inositol 1-phosphate => myo-Inositol. Inositol 1-phosphate + H2O <=> myo-Inositol + Orthophosphate (R01185, EC 3.1.3.25). Catalysed by myo-inositol-1(or 4)-monophosphatase: C663_1511.
  myo-Inositol <=> 2,4,6/3,5-Pentahydroxycyclohexanone. myo-Inositol + NAD+ <=> 2,4,6/3,5-Pentahydroxycyclohexanone + NADH + H+ (R01183, EC 1.1.1.18). Catalysed by myo-inositol 2-dehydrogenase / D-chiro-inositol 1-dehydrogenase: yrbE (C663_2618), iolG (C663_3889).
  2,4,6/3,5-Pentahydroxycyclohexanone <=> 3D-3,5/4-Trihydroxycyclohexane-1,2-dione. 2,4,6/3,5-Pentahydroxycyclohexanone <=> 3D-3,5/4-Trihydroxycyclohexane-1,2-dione + H2O (R02782, EC 4.2.1.44). Catalysed by inosose dehydratase: iolE (C663_3891).
  3D-3,5/4-Trihydroxycyclohexane-1,2-dione => 5-Deoxy-D-glucuronate. 3D-3,5/4-Trihydroxycyclohexane-1,2-dione + H2O <=> 5-Deoxy-D-glucuronate (R08603, EC 3.7.1.22). Catalysed by 3D-(3,5/4)-trihydroxycyclohexane-1,2-dione acylhydrolase (decyclizing): iolD (C663_3892).
  5-Deoxy-D-glucuronate <=> 2-Deoxy-5-keto-D-gluconic acid (R08503, EC 5.3.1.30). Catalysed by 5-deoxy-glucuronate isomerase: iolB (C663_3894).
  2-Deoxy-5-keto-D-gluconic acid => 2-Deoxy-5-keto-D-gluconic acid 6-phosphate. 2-Deoxy-5-keto-D-gluconic acid + ATP <=> 2-Deoxy-5-keto-D-gluconic acid 6-phosphate + ADP (R05661, EC 2.7.1.92). Catalysed by 5-dehydro-2-deoxygluconokinase: iolC (C663_3893).
  2-Deoxy-5-keto-D-gluconic acid 6-phosphate => Glycerone phosphate + 3-Oxopropanoate. 2-Deoxy-5-keto-D-gluconic acid 6-phosphate <=> 3-Oxopropanoate + Glycerone phosphate (R05378, EC 4.1.2.29). Catalysed by 6-phospho-5-dehydro-2-deoxy-D-gluconate aldolase: iolJ (C663_3886).
  3-Oxopropanoate => Acetyl-CoA. 3-Oxopropanoate + CoA + NAD+ <=> Acetyl-CoA + CO2 + NADH + H+ (R00705, EC 1.2.1.18, 1.2.1.27). Catalysed by malonate-semialdehyde dehydrogenase (acetylating) / methylmalonate-semialdehyde dehydrogenase: iolA (C663_3895).
  3-Oxopropanoate => Acetyl-CoA. 3-Oxopropanoate + CoA + NADP+ <=> Acetyl-CoA + CO2 + NADPH + H+ (R00706, EC 1.2.1.18). Catalysed by malonate-semialdehyde dehydrogenase (acetylating) / methylmalonate-semialdehyde dehydrogenase: iolA.
  Glycerone phosphate => D-Glyceraldehyde 3-phosphate. D-Glyceraldehyde 3-phosphate <=> Glycerone phosphate (R01015, EC 5.3.1.1). Catalysed by triosephosphate isomerase (TIM): tpiA (C663_3272).
  myo-Inositol 4-phosphate => myo-Inositol. myo-Inositol 4-phosphate + H2O <=> myo-Inositol + Orthophosphate (R01186, EC 3.1.3.25). Catalysed by myo-inositol-1(or 4)-monophosphatase: C663_1511.
  Phytic acid => D-myo-Inositol 1,2,4,5,6-pentakisphosphate. Phytic acid + H2O <=> D-myo-Inositol 1,2,4,5,6-pentakisphosphate + Orthophosphate (R03371, EC 3.1.3.8). Catalysed by 3-phytase: phy (C663_2039).
  1D-chiro-Inositol <=> 1-Keto-D-chiro-inositol. 1D-chiro-Inositol + NAD+ <=> 1-Keto-D-chiro-inositol + NADH + H+ (R09951, EC 1.1.1.369). Catalysed by myo-inositol 2-dehydrogenase / D-chiro-inositol 1-dehydrogenase: yrbE, iolG.
  1-Keto-D-chiro-inositol <=> 2,4,6/3,5-Pentahydroxycyclohexanone (R09952, EC 5.3.99.11). Catalysed by 2-keto-myo-inositol isomerase: iolI (C663_3887).
  scyllo-Inositol <=> 2,4,6/3,5-Pentahydroxycyclohexanone. scyllo-Inositol + NAD+ <=> 2,4,6/3,5-Pentahydroxycyclohexanone + NADH + H+ (R09953, EC 1.1.1.370). Catalysed by scyllo-inositol 2-dehydrogenase (NAD+): yisS (C663_1108).
  scyllo-Inositol <=> 2,4,6/3,5-Pentahydroxycyclohexanone. scyllo-Inositol + NADP+ <=> 2,4,6/3,5-Pentahydroxycyclohexanone + NADPH + H+ (R09954, EC 1.1.1.371, 1.1.1.-). Catalysed by scyllo-inositol 2-dehydrogenase (NADP+): yvaA (C663_3223); scyllo-inositol 2-dehydrogenase (NADP+): yulF (C663_2970).

The pathway described above: Inositol phosphate metabolism - Bacillus subtilis XF-1
KEGG pathway bsx00562
Class: Metabolism > Carbohydrate metabolism
